Nitrogen metabolism in an organism or community that the file does not name
Subsystem of P3_E8 (Mvgnu/glyclact), a genome-scale metabolic model of an organism or community that the file does not name. It holds 17 reactions and 18 genes.
The model file names no subsystems; reactions are grouped by the subsystem or pathway that their identifiers have in BiGG, VMH, KEGG or MetaCyc, so a group may be only a fragment of its pathway.

reaction | equation | compartment | EC | gene rule | PMID
4-(2-Aminoethyl)-1,2-benzenediol:oxygen oxidoreductase(deaminating)(flavin-containing) | Dopamine + H2O + O2 => 3,4-Dihydroxyphenylacetaldehyde + Hydrogen peroxide + Ammonium | periplasm | 1.4.3.21, 1.4.3.4, 1.4.9.2, 1.4.99.4 | - | -
Agmatine deaminase | Agmatine + H2O => N-Carbamoylputrescine + Ammonium | cytosol | 3.5.3.12 | - | -
N-carbamoylputrescine amidohydrolase | N-Carbamoylputrescine + 2 H2O + H+ => Bicarbonate + Ammonium + Putrescine | cytosol | - | PINHENFL_03077 | -
Urea carboxylase | ATP + Bicarbonate + Urea <=> ADP + Allophanate + H+ + Phosphate | cytosol | 6.3.4.6 | PINHENFL_01606 or PINHENFL_02357 | -
Allophanate hydrolase | Allophanate + H2O + 3 H+ => 2 CO2 + 2 Ammonium | cytosol | 3.5.1.54 | PINHENFL_02357 or PINHENFL_04785 or PINHENFL_04786 or (PINHENFL_01606 and PINHENFL_04785) or (PINHENFL_04785 and PINHENFL_04786) | -
Allantoinase | Allantoin + H2O => Allantoate + H+ | cytosol | 3.5.2.5 | PINHENFL_00747 or PINHENFL_02228 or PINHENFL_02554 | -
NADH:flavorubredoxin oxidoreductase | H+ + NADH + 2 Nitric oxide => H2O + Nitrous oxide + NAD+ | cytosol | 1.7.1.14 | - | -
Nitrous oxide reductase (nadh) | H+ + Nitrous oxide + NADH => H2O + Nitrogen + NAD+ | cytosol | 1.7.99.6 | PINHENFL_01261 | -
Nitrate reductase (Ubiquinol-8) | Nitrate [periplasm] + Ubiquinol-8 [cytosol] => H2O [periplasm] + Nitrite [periplasm] + Ubiquinone-8 [cytosol] | several | - | PINHENFL_04753 and PINHENFL_04754 and PINHENFL_04755 | -
Nitrate reductase (Menaquinol-8) (periplasm) | Menaquinol 8 [cytosol] + Nitrate [periplasm] => H2O [periplasm] + Menaquinone 8 [cytosol] + Nitrite [periplasm] | several | 1.7.99.4 | (PINHENFL_04753 and PINHENFL_04754 and PINHENFL_04755) or (PINHENFL_04752 and PINHENFL_04753 and PINHENFL_04754 and PINHENFL_04755) | -
Nitric oxide dioxygenase | NADH + 2 Nitric oxide + 2 O2 => H+ + NAD+ + 2 Nitrate | cytosol | 1.14.12.17 | PINHENFL_02773 or PINHENFL_03277 | -
Nitrate reductase (NADH) | H+ + NADH + Nitrate => H2O + NAD+ + Nitrite | cytosol | 1.7.1.1, 1.7.1.2 | PINHENFL_01575 | -
Nitrite Reductase (NADPH) | 5 H+ + 3 NADPH + Nitrite => 2 H2O + 3 NADP+ + Ammonium | cytosol | 1.7.1.4 | PINHENFL_03031 | -
Nitric oxide dioxygenase | NADPH + 2 Nitric oxide + 2 O2 => H+ + NADP+ + 2 Nitrate | cytosol | 1.14.12.17 | PINHENFL_02773 or PINHENFL_03277 | -
Phenethylamine oxidase | H2O + O2 + Phenethylamine => Hydrogen peroxide + Ammonium + Phenylacetaldehyde | periplasm | 1.4.3.21, 1.4.3.22, 1.4.3.4, 1.4.3.6 | - | -
Tyramine:oxygen oxidoreductase(deaminating)(flavin-containing) (periplasm) | H2O + O2 + Tyramine => 4-Hydroxyphenylacetaldehyde + Hydrogen peroxide + Ammonium | periplasm | 1.4.3.21, 1.4.3.22, 1.4.3.4, 1.4.9.2, 1.4.99.4 | - | -
Ureidoglycolate hydrolase | H2O + 2 H+ + (-)-Ureidoglycolate => CO2 + Glyoxylate + 2 Ammonium | cytosol | 3.5.1.116, 3.5.3.19 | PINHENFL_02564 | -

Genes: PINHENFL_00747, PINHENFL_02228, PINHENFL_02554, PINHENFL_02357, PINHENFL_04785, PINHENFL_04786, PINHENFL_01606, PINHENFL_03077, PINHENFL_01261, PINHENFL_01575, PINHENFL_04753, PINHENFL_04754, PINHENFL_04755, PINHENFL_04752, PINHENFL_02773, PINHENFL_03277, PINHENFL_03031, PINHENFL_02564